Carbohydrate Metabolism in an organism or community that the file does not name
Subsystem of SRR9274835.asm1 (Gibbons-Lab/2021_microbiome_course_data), a genome-scale metabolic model of an organism or community that the file does not name. It holds 6 reactions and 3 genes.
The model file names no subsystems; reactions are grouped by the subsystem or pathway that their identifiers have in BiGG, VMH, KEGG or MetaCyc, so a group may be only a fragment of its pathway.

1. 6-phospho-beta-galactosidase
   H2O + Lactose-6-phosphate <-> D-Galactose 6-phosphate + Beta-D-Glucose  (cytosol)
   Genes: k141_292_77

2. ATP D-glucose 6-phosphotransferase
   ATP + Beta-D-Glucose -> ADP + Beta D glucose 6 phosphate + H+  (cytosol)
   Genes: k141_327_71

3. Arbutin 6-phosphate glucohydrolase
   Arbutin 6-phosphate + H2O -> Beta D glucose 6 phosphate + Hydroquinone  (cytosol)
   Genes: k141_292_77

4. Acetolactate decarboxylase, EC 4.1.1.5
   (S)-2-Acetolactate + H+ -> R Acetoin + CO2  (cytosol)
   Genes: k141_328_67

5. Gluconokinase
   ATP + D-Gluconate -> 6-Phospho-D-gluconate + ADP + H+  (cytosol)

6. Hexokinase (D-glucose:ATP)
   ATP + D-Glucose -> ADP + D-Glucose 6-phosphate + H+  (cytosol)
   Genes: k141_327_71

Genes: k141_292_77, k141_328_67, k141_327_71